One subsystem of SRR9274667.asm1 (Gibbons-Lab/2021_microbiome_course_data), a genome-scale metabolic model of an organism or community that the file does not name: 28 reactions and 29 genes.
The model file names no subsystems; reactions are grouped by the subsystem or pathway that their identifiers have in BiGG, VMH, KEGG or MetaCyc, so a group may be only a fragment of its pathway.

reaction | equation | compartment | EC | gene rule | PMID
Adenylosuccinate synthase | L-Aspartate + GTP + IMP -> N6-(1,2-Dicarboxyethyl)-AMP + GDP + 2 H+ + Phosphate | cytosol | 6.3.4.4 | k141_134_2 | -
Adenylsuccinate lyase | N6-(1,2-Dicarboxyethyl)-AMP <-> AMP + Fumarate | cytosol | 4.3.2.2 | k141_353_27 | -
Adenylosuccinate lyase | (S)-2-[5-Amino-1-(5-phospho-D-ribosyl)imidazole-4-carboxamido]succinate <-> 5-Amino-1-(5-Phospho-D-ribosyl)imidazole-4-carboxamide + Fumarate | cytosol | 4.3.2.2 | k141_353_27 | -
Phosphoribosylaminoimidazolecarboxamide formyltransferase | 10-Formyltetrahydrofolate + 5-Amino-1-(5-Phospho-D-ribosyl)imidazole-4-carboxamide <-> 5-Formamido-1-(5-phospho-D-ribosyl)imidazole-4-carboxamide + 5,6,7,8-Tetrahydrofolate | cytosol | 2.1.2.3 | k141_120_7 or k141_376_153 | -
IMP cyclohydrolase | H2O + IMP <-> 5-Formamido-1-(5-phospho-D-ribosyl)imidazole-4-carboxamide | cytosol | 2.1.2.3, 3.5.4.10 | k141_120_7 or k141_376_153 | -
Phosphoribosylglycinamide formyltransferase | 10-Formyltetrahydrofolate + N1-(5-Phospho-D-ribosyl)glycinamide <-> N2-Formyl-N1-(5-phospho-D-ribosyl)glycinamide + H+ + 5,6,7,8-Tetrahydrofolate | cytosol | 2.1.2.2 | k141_288_144 or k141_513_65 or k141_567_47 | -
Phosphoribosylformylglycinamidine synthase | ATP + N2-Formyl-N1-(5-phospho-D-ribosyl)glycinamide + L-Glutamine + H2O -> ADP + 2-(Formamido)-N1-(5-phospho-D-ribosyl)acetamidine + L-Glutamate + 2 H+ + Phosphate | cytosol | 6.3.5.3 | k141_292_25 | -
Phosphoribosylaminoimidazole synthase | ATP + 2-(Formamido)-N1-(5-phospho-D-ribosyl)acetamidine -> ADP + 5-amino-1-(5-phospho-D-ribosyl)imidazole + H+ + Phosphate | cytosol | 6.3.3.1 | k141_513_65 | -
Phosphoribosylaminoimidazole carboxylase | 5-amino-1-(5-phospho-D-ribosyl)imidazole + ATP + Bicarbonate -> 5-phosphoribosyl-5-carboxyaminoimidazole + ADP + H+ + Phosphate | cytosol | 6.3.4.18 | k141_559_22 | -
Phosphoribosylaminoimidazole carboxylase (mutase rxn) | 5-amino-1-(5-phospho-D-ribosyl)imidazole-4-carboxylate <-> 5-phosphoribosyl-5-carboxyaminoimidazole | cytosol | 5.4.99.18 | k141_559_22 | -
Fumarate dependent DHORD | (S)-Dihydroorotate + Fumarate -> Orotate + Succinate | cytosol | 1.3.98.1 | k141_219_9 or k141_577_61 | -
Orotate phosphoribosyltransferase | Orotidine 5'-phosphate + Diphosphate <-> Orotate + 5-Phospho-alpha-D-ribose 1-diphosphate | cytosol | 2.4.2.10 | k141_514_24 | -
Glutamine phosphoribosyldiphosphate amidotransferase | L-Glutamine + H2O + 5-Phospho-alpha-D-ribose 1-diphosphate -> L-Glutamate + Diphosphate + 5-Phospho-beta-D-ribosylamine | cytosol | 2.4.2.14 | k141_232_48 or k141_567_7 | -
Phosphoribosylglycinamide synthase | ATP + Glycine + 5-Phospho-beta-D-ribosylamine <-> ADP + N1-(5-Phospho-D-ribosyl)glycinamide + H+ + Phosphate | cytosol | 6.3.4.13 | k141_513_65 | -
GAR transformylase-T | ATP + Formate + N1-(5-Phospho-D-ribosyl)glycinamide -> ADP + N2-Formyl-N1-(5-phospho-D-ribosyl)glycinamide + H+ + Phosphate | cytosol | 2.1.2.- | k141_288_144 or k141_567_47 | -
Aspartate carbamoyltransferase | L-Aspartate + Carbamoyl phosphate -> N-Carbamoyl-L-aspartate + H+ + Phosphate | cytosol | 2.1.3.2 | k141_274_14 or k141_567_9 or (k141_232_102 and k141_274_14) or (k141_274_14 and k141_274_15) | -
Dihydroorotase | (S)-Dihydroorotate + H2O <-> N-Carbamoyl-L-aspartate + H+ | cytosol | 3.5.2.3 | k141_232_102 or k141_567_9 | -
CTP synthase (glutamine) | ATP + L-Glutamine + H2O + UTP -> ADP + CTP + L-Glutamate + 2 H+ + Phosphate | cytosol | 6.3.4.2 | k141_274_50 | -
Dihydoorotic acid dehydrogenase (quinone8) | (S)-Dihydroorotate + Ubiquinone-8 -> Orotate + Ubiquinol-8 | cytosol | - | (k141_219_9 and k141_577_60) or (k141_577_60 and k141_577_61) | -
Dihydroorotic acid (menaquinone-8) | (S)-Dihydroorotate + Menaquinone 8 -> Menaquinol 8 + Orotate | cytosol | - | k141_577_60 and k141_577_61 | -
Dihydoorotic acid dehydrogenase  irreversible | (S)-Dihydroorotate + O2 -> Hydrogen peroxide + Orotate | cytosol | 1.3.99.11 | k141_577_61 or (k141_577_60 and k141_577_61) | -
IMP dehydrogenase | H2O + IMP + NAD+ -> H+ + NADH + Xanthosine 5'-phosphate | cytosol | 1.1.1.205 | k141_353_14 | -
GMP synthase | ATP + Ammonium + Xanthosine 5'-phosphate -> AMP + GMP + 2 H+ + Diphosphate | cytosol | 6.3.5.2 | k141_307_32 or k141_307_33 | -
Guanylate kinase  GMPdATP | DATP + GMP <-> DADP + GDP | cytosol | 2.7.4.8 | k141_136_24 | -
GMP synthase | ATP + L-Glutamine + H2O + Xanthosine 5'-phosphate -> AMP + L-Glutamate + GMP + 2 H+ + Diphosphate | cytosol | 6.3.5.2 | k141_307_32 or k141_307_33 | -
Orotidine-5'-phosphate decarboxylase | H+ + Orotidine 5'-phosphate -> CO2 + UMP | cytosol | 4.1.1.23 | k141_376_27 | -
Phosphoribosylaminoimidazolesuccinocarboxamide synthase | 5-amino-1-(5-phospho-D-ribosyl)imidazole-4-carboxylate + L-Aspartate + ATP -> (S)-2-[5-Amino-1-(5-phospho-D-ribosyl)imidazole-4-carboxamido]succinate + ADP + H+ + Phosphate | cytosol | 6.3.2.6 | k141_376_18 | -
YUMP synthetase | Alpha-D-Ribose 5-phosphate + Uracil <-> H2O + Pseudouridine 5 phosphate | cytosol | - | k141_239_15 or (k141_353_28 and k141_514_6) | -

Subsystem: Purine and Pyrimidine Biosynthesis